The Consensus Genome-Scale Metabolic Model of Yeast (hongzhonglu/digital_cell_course): Transport [c, e] (part 2 of 2)
Organism: Saccharomyces cerevisiae S288C
202 reactions and 87 genes.

117. 3-Sulfino-L-alanine transport via proton antiport (r_4375)
   H+ [extracellular] + 3-sulfino-L-alanine [extracellular] <-> H+ [cytoplasm] + 3-sulfino-L-alanine [cytoplasm]
   Note: added after the Biolog update (PR #149); seed:rxn12567;3-sulfino-L-alanine_S Source

118. 3AMP transport via diffusion (extracellular to periplasm) (r_4377)
   3'-AMP [extracellular] <-> 3'-AMP [cytoplasm]
   Note: added after the Biolog update (PR #149); seed:rxn07973;3'-AMP_P Source

119. Palatinose transport in via proton symport (r_4379)
   H+ [extracellular] + 6-O-alpha-D-glucopyranosyl-D-fructofuranose [extracellular] <-> H+ [cytoplasm] + 6-O-alpha-D-glucopyranosyl-D-fructofuranose [cytoplasm]
   Note: added after the Biolog update (PR #149); seed:rxn05629;6-O-alpha-D-glucopyranosyl-D-fructofuranose_C Source

120. Acetylcysteine transport via proton symport (r_4381)
   H+ [extracellular] + N-acetyl-L-cysteine [extracellular] <-> H+ [cytoplasm] + N-acetyl-L-cysteine [cytoplasm]
   Note: added after the Biolog update (PR #149); seed:rxn12528;N-acetyl-L-cysteine_S Source

121. etrathionate transport via diffusion (r_4383)
   tetrathionate [extracellular] <-> tetrathionate [cytoplasm]
   Note: added after the Biolog update (PR #149); bigg:TETtex;tetrathionate_S Source

122. 5-Dehydro-D-gluconate transport via proton symport (r_4385)
   H+ [extracellular] + 5-dehydro-D-gluconate [extracellular] <-> H+ [cytoplasm] + 5-dehydro-D-gluconate [cytoplasm]
   Note: added after the Biolog update (PR #149); rhea:28819;5-dehydro-D-gluconate_C Source

123. ala-L-asp-L transport via proton symport (r_4387)
   H+ [extracellular] + Ala-Asp [extracellular] <-> H+ [cytoplasm] + Ala-Asp [cytoplasm]
   Genes: DAL5 [YJR152W] or PTR2 [YKR093W]
   Note: added after the Biolog update (PR #149); seed:rxn12628;Ala-Asp_N Source

124. 2',3'-Cyclic CMP transport in via proton symport (r_4389)
   H+ [extracellular] + 2',3'-cyclic CMP [extracellular] <-> H+ [cytoplasm] + 2',3'-cyclic CMP [cytoplasm]
   Note: added after the Biolog update (PR #149); seed:rxn11401;2',3'-cyclic CMP_P Source

125. Methanol diffusion (r_4391)
   methanol [cytoplasm] -> methanol [extracellular]
   Note: added after the Biolog update (PR #149); rhea:34871;methyl alpha-D-glucopyranoside_C Source

126. alpha-Methyl-D-glucoside transport via proton symport (r_4392)
   H+ [extracellular] + methyl alpha-D-glucopyranoside [extracellular] <-> H+ [cytoplasm] + methyl alpha-D-glucopyranoside [cytoplasm]
   Note: added after the Biolog update (PR #149); seed:rxn12524;methyl alpha-D-glucopyranoside_C Source | MetaNetX ID curated (PR #220)

127. D-tagatose uptake via diffusion (r_4395)
   D-tagatose [extracellular] <-> D-tagatose [cytoplasm]
   Genes: HXT15 [YDL245C] or HXT7 [YDR342C] or HXT6 [YDR343C] or HXT3 [YDR345C] or HXT13 [YEL069C] or HXT10 [YFL011W] or HXT4 [YHR092C] or HXT1 [YHR094C] or HXT5 [YHR096C] or HXT8 [YJL214W] or HXT9 [YJL219W] or HXT16 [YJR158W] or HXT2 [YMR011W] or HXT17 [YNR072W] or HXT11 [YOL156W]
   Note: added after the Biolog update (PR #149); D-tagatose_C Source

128. Ala-Gln transport via proton symport (r_4398)
   H+ [extracellular] + Ala-Gln [extracellular] <-> H+ [cytoplasm] + Ala-Gln [cytoplasm]
   Genes: DAL5 [YJR152W] or PTR2 [YKR093W]
   Note: added after the Biolog update (PR #149); seed:rxn12568;Ala-Gln_N Source

129. Ala-Thr transport via proton symport (extracellular to cytosol) (r_4402)
   H+ [extracellular] + Ala-Thr [extracellular] <-> H+ [cytoplasm] + Ala-Thr [cytoplasm]
   Genes: DAL5 [YJR152W] or PTR2 [YKR093W]
   Note: added after the Biolog update (PR #149); Ala-Thr_N Source

130. Gly-Asn transport via proton symport (extracellular to cytosol) (r_4404)
   H+ [extracellular] + Gly-Asn [extracellular] <-> H+ [cytoplasm] + Gly-Asn [cytoplasm]
   Genes: DAL5 [YJR152W] or PTR2 [YKR093W]
   Note: added after the Biolog update (PR #149); Gly-Asn_N Source

131. glycerol 1-phosphate transport (r_4405)
   glycerol 1-phosphate [extracellular] <-> glycerol 1-phosphate [cytoplasm]
   Note: added after the Biolog update (PR #149); glycerol 1-phosphate_P Source

132. D-O-Phosphoserine transport in/out via proton symport (r_4406)
   H+ [extracellular] + O-phosphonatooxy-D-serine(2-) [extracellular] <-> H+ [cytoplasm] + O-phosphonatooxy-D-serine(2-) [cytoplasm]
   Note: added after the Biolog update (PR #149); seed:rxn05639;O-phosphonatooxy-D-serine(2-)_P Source

133. L-alanyl-L-glutamate transport in via proton symport (r_4408)
   H+ [extracellular] + Ala-Glu [extracellular] <-> H+ [cytoplasm] + Ala-Glu [cytoplasm]
   Genes: DAL5 [YJR152W] or PTR2 [YKR093W]
   Note: added after the Biolog update (PR #149); rhea:35131;Ala-Glu_N Source

134. L-Cysteate transport via proton symport (r_4419)
   H+ [extracellular] + L-cysteate [extracellular] <-> H+ [cytoplasm] + L-cysteate [cytoplasm]
   Note: added after the Biolog update (PR #149); seed:rxn12602;L-cysteate_S Source

135. 2-Hydroxyethanesulfonate transport via proton symport (r_4421)
   H+ [extracellular] + 2-hydroxyethane-1-sulfonate [extracellular] <-> H+ [cytoplasm] + 2-hydroxyethane-1-sulfonate [cytoplasm]
   Note: added after the Biolog update (PR #149); seed:rxn12535;2-hydroxyethane-1-sulfonate_S Source

136. 3-Oxalomalate transport via proton symport (r_4422)
   H+ [extracellular] + 3-oxalomalate(3-) [extracellular] <-> H+ [cytoplasm] + 3-oxalomalate(3-) [cytoplasm]
   Note: added after the Biolog update (PR #149); seed:rxn12545;3-oxalomalate(3-)_C Source

137. Gly-Gln transport via proton symport (r_4424)
   H+ [extracellular] + Gly-Gln [extracellular] <-> H+ [cytoplasm] + Gly-Gln [cytoplasm]
   Genes: DAL5 [YJR152W] or PTR2 [YKR093W]
   Note: added after the Biolog update (PR #149); seed:rxn12555;Gly-Gln_N Source

138. N-Acetylmethionine transport via proton symport (r_4427)
   H+ [extracellular] + N(alpha)-acetyl-L-methionine [extracellular] <-> H+ [cytoplasm] + N(alpha)-acetyl-L-methionine [cytoplasm]
   Note: added after the Biolog update (PR #149); seed:rxn12570;N(alpha)-acetyl-L-methionine_S Source

139. Phosphotyrosine transport via proton symport (r_4428)
   H+ [extracellular] + O(4)-phospho-L-tyrosine [extracellular] <-> H+ [cytoplasm] + O(4)-phospho-L-tyrosine [cytoplasm]
   Note: added after the Biolog update (PR #149); seed:rxn12580;O(4)-phospho-L-tyrosine_P Source

140. Ala-His transport via proton symport (r_4429)
   H+ [extracellular] + Ala-His [extracellular] <-> H+ [cytoplasm] + Ala-His [cytoplasm]
   Genes: DAL5 [YJR152W] or PTR2 [YKR093W]
   Note: added after the Biolog update (PR #149); seed:rxn12594;Ala-His_N Source

141. thymidine 3-monophosphate transport (r_4433)
   thymidine 3'-monophosphate [extracellular] <-> thymidine 3'-monophosphate [cytoplasm]
   Note: added after the Biolog update (PR #149); thymidine 3'-monophosphate_P Source

142. thymidine 5-monophosphate transport (r_4434)
   thymidine 5'-monophosphate [extracellular] <-> thymidine 5'-monophosphate [cytoplasm]
   Note: added after the Biolog update (PR #149); thymidine 5'-monophosphate_P Source

143. Gly-Glu transport via proton symport (extracellular to cytosol) (r_4437)
   H+ [extracellular] + Gly-Glu [extracellular] <-> H+ [cytoplasm] + Gly-Glu [cytoplasm]
   Genes: DAL5 [YJR152W] or PTR2 [YKR093W]
   Note: added after the Biolog update (PR #149); Gly-Glu_N Source

144. 23cGMP transport via diffusion (extracellular to periplasm) (r_4443)
   2',3'-cyclic GMP [extracellular] <-> 2',3'-cyclic GMP [cytoplasm]
   Note: added after the Biolog update (PR #149); seed:rxn07927;2',3'-cyclic GMP_P Source

145. D-Glycerate 2-phosphate transport in/out via proton symport (r_4444)
   H+ [extracellular] + 2-phospho-D-glyceric acid [extracellular] <-> 2-phospho-D-glyceric acid [cytoplasm] + H+ [cytoplasm]
   Note: added after the Biolog update (PR #149); seed:rxn05474;2-phospho-D-glyceric acid_P Source

146. 3-Phospho-D-glycerate transport in/out via proton symport (r_4445)
   H+ [extracellular] + 3-phosphonato-D-glycerate(3-) [extracellular] <-> 3-phosphonato-D-glycerate(3-) [cytoplasm] + H+ [cytoplasm]
   Note: added after the Biolog update (PR #149); seed:rxn05479;3-phosphonato-D-glycerate(3-)_P Source

147. D-glucose 1-phosphate transport via diffusion (r_4446)
   D-glucose 1-phosphate [extracellular] <-> D-glucose 1-phosphate [cytoplasm]
   Note: added after the Biolog update (PR #149); seed:rxn08545;D-glucose 1-phosphate_P Source

148. carbamoyl phosphate nuclear transport via diffusion (r_4447)
   carbamoyl phosphate [extracellular] <-> carbamoyl phosphate [cytoplasm]
   Note: added after the Biolog update (PR #149); seed:rxn09823;carbamoyl phosphate_P Source

149. Met-Ala transport via proton symport (extracellular to cytosol) (r_4448)
   H+ [extracellular] + Met-Ala [extracellular] <-> H+ [cytoplasm] + Met-Ala [cytoplasm]
   Genes: DAL5 [YJR152W] or PTR2 [YKR093W]
   Note: added after the Biolog update (PR #149); Met-Ala_N Source

150. O-Phospho-L-serine transport in via proton symport (r_4450)
   H+ [extracellular] + 3-phospho-serine [extracellular] <-> 3-phospho-serine [cytoplasm] + H+ [cytoplasm]
   Note: added after the Biolog update (PR #149); seed:rxn05640;3-phospho-serine_P Source

151. GMP transport via proton symport (r_4451)
   H+ [extracellular] + GMP [extracellular] <-> GMP [cytoplasm] + H+ [cytoplasm]
   Note: added after the Biolog update (PR #149); seed:rxn05471;GMP_P Source

152. myo-inositol phosphate transport via diffusion (extracellular to periplasm) (r_4452)
   myo-inositol hexakisphosphate [extracellular] <-> myo-inositol hexakisphosphate [cytoplasm]
   Note: added after the Biolog update (PR #149); seed:rxn08925;myo-inositol hexakisphosphate_P Source

153. D-glucose 6-phosphate transport (r_4453)
   D-glucose 6-phosphate [extracellular] <-> D-glucose 6-phosphate [cytoplasm]
   Note: added after the Biolog update (PR #149); bigg:G6Ptex;D-glucose 6-phosphate_P Source | MetaNetX ID curated (PR #220)

154. UMP transport (r_4454)
   UMP [extracellular] <-> UMP [cytoplasm]
   Note: added after the Biolog update (PR #149); rhea:27926;UMP_P Source

155. Phosphoenolpyruvate transport in via proton symport (r_4455)
   H+ [extracellular] + phosphoenolpyruvate [extracellular] <-> H+ [cytoplasm] + phosphoenolpyruvate [cytoplasm]
   Note: added after the Biolog update (PR #149); seed:rxn05630;phosphoenolpyruvate_P Source

156. Mannose 6-phosphate transport via diffusion (extracellular to periplasm) (r_4456)
   D-mannose 6-phosphate [extracellular] <-> D-mannose 6-phosphate [cytoplasm]
   Note: added after the Biolog update (PR #149); seed:rxn08880;D-mannose 6-phosphate_P Source

157. 6-Phospho-D-gluconate transport in/out via proton symport (r_4458)
   H+ [extracellular] + 6-phospho-D-gluconate [extracellular] <-> 6-phospho-D-gluconate [cytoplasm] + H+ [cytoplasm]
   Note: added after the Biolog update (PR #149); seed:rxn05482;6-phospho-D-gluconate_P Source

158. MAN1P transport in/out via proton symport (r_4459)
   H+ [extracellular] + D-mannose 1-phosphate [extracellular] <-> D-mannose 1-phosphate [cytoplasm] + H+ [cytoplasm]
   Note: added after the Biolog update (PR #149); seed:rxn05609;D-mannose 1-phosphate_P Source

159. Pyrophosphate transport in via proton symport (r_4460)
   2 H+ [extracellular] + diphosphate [extracellular] <-> diphosphate [cytoplasm] + 2 H+ [cytoplasm]
   Note: added after the Biolog update (PR #149); seed:rxn11395;diphosphate_P Source

160. Choline phosphate intracellular transport (r_4461)
   choline phosphate [extracellular] <-> choline phosphate [cytoplasm]
   Note: added after the Biolog update (PR #149); choline phosphate_P Source

161. thiosulfate transport (r_4462)
   thiosulfate [extracellular] <-> thiosulfate [cytoplasm]
   Note: added after the Biolog update (PR #149); rhea:32807;thiosulfate_S Source

162. AMP transport in/out via proton symport (r_4463)
   H+ [extracellular] + AMP [extracellular] <-> AMP [cytoplasm] + H+ [cytoplasm]
   Note: added after the Biolog update (PR #149); seed:rxn05497;AMP_P Source

163. 23cAMP transport via diffusion (extracellular to periplasm) (r_4464)
   2',3'-cyclic AMP [extracellular] <-> 2',3'-cyclic AMP [cytoplasm]
   Note: added after the Biolog update (PR #149); seed:rxn07925;2',3'-cyclic AMP_P Source

164. Adenosine- 2'-Monophosphate transport in via proton symport (r_4465)
   H+ [extracellular] + adenosine 2'-phosphate [extracellular] <-> adenosine 2'-phosphate [cytoplasm] + H+ [cytoplasm]
   Note: added after the Biolog update (PR #149); seed:rxn05721;CMP_P Source

165. CMP transport in/out via proton symport (r_4466)
   H+ [extracellular] + CMP [extracellular] <-> CMP [cytoplasm] + H+ [cytoplasm]
   Note: added after the Biolog update (PR #149); seed:rxn05525;CMP_P Source

166. D-glucosamine transport via diffusion (extracellular to periplasm) (r_4467)
   D-Glucosamine [extracellular] <-> D-Glucosamine [cytoplasm]
   Note: added after the Biolog update (PR #149); seed:rxn08593;D-Glucosamine_C Source

167. Dihydroxyacetone transport via facilitated diffusion (r_4470)
   glycerone [extracellular] <-> glycerone [cytoplasm]
   Note: added after the Biolog update (PR #149); seed:rxn05532;glycerone_C Source

168. Ala-Leu transport via proton symport (extracellular to cytosol) (r_4471)
   H+ [extracellular] + Ala-Leu [extracellular] <-> H+ [cytoplasm] + Ala-Leu [cytoplasm]
   Genes: DAL5 [YJR152W] or PTR2 [YKR093W]
   Note: added after the Biolog update (PR #149); Ala-Leu_N Source

169. L-alanylglycine transport via proton antiport (r_4473)
   H+ [extracellular] + Ala-Gly [extracellular] <-> H+ [cytoplasm] + Ala-Gly [cytoplasm]
   Genes: DAL5 [YJR152W] or PTR2 [YKR093W]
   Note: added after the Biolog update (PR #149); seed:rxn12625;Ala-Gly_N Source

170. N-acetyl-L-glutamate transport (r_4475)
   N-acetyl-L-glutamate [extracellular] <-> N-acetyl-L-glutamate [cytoplasm]
   Note: added after the Biolog update (PR #149); N-acetyl-L-glutamate_N Source

171. Lipoamide transport via proton symport (r_4477)
   H+ [extracellular] + lipoamide [extracellular] <-> H+ [cytoplasm] + lipoamide [cytoplasm]
   Note: added after the Biolog update (PR #149); seed:rxn12577;lipoamide_S Source

172. L-methionine S-oxide transport via diffusion (extracellular) (r_4478)
   L-Methionine S-oxide [extracellular] <-> L-Methionine S-oxide [cytoplasm]
   Note: added after the Biolog update (PR #149); seed:rxn08915;L-Methionine S-oxide_S Source

173. Cysteamine transport via proton antiport (r_4480)
   H+ [extracellular] + cysteamine [extracellular] <-> H+ [cytoplasm] + cysteamine [cytoplasm]
   Note: added after the Biolog update (PR #149); seed:rxn12622;cysteamine S-phosphate_P Source

174. Ca(2+) transport (r_4587)
   H+ [extracellular] + Ca(2+) [extracellular] <-> H+ [cytoplasm] + Ca(2+) [cytoplasm]
   Genes: SMF1 [YOL122C]
   Note: added for BiomassUpdate (PR #174)

175. chloride transport (r_4588)
   chloride [extracellular] <-> chloride [cytoplasm]
   Genes: BOR1 [YNL275W]
   Note: added for BiomassUpdate (PR #174)

176. Cu2(+) transport (r_4589)
   H+ [extracellular] + Cu2(+) [extracellular] <-> H+ [cytoplasm] + Cu2(+) [cytoplasm]
   Genes: SMF1 [YOL122C]
   Note: added for BiomassUpdate (PR #174)

177. Mn(2+) transport (r_4590)
   H+ [extracellular] + Mn(2+) [extracellular] <-> H+ [cytoplasm] + Mn(2+) [cytoplasm]
   Genes: ALR1 [YOL130W]
   Note: added for BiomassUpdate (PR #174)

178. Zn(2+) transport (r_4591)
   H+ [extracellular] + Zn(2+) [extracellular] <-> H+ [cytoplasm] + Zn(2+) [cytoplasm]
   Genes: ZRT1 [YGL255W] or ZRT2 [YLR130C]
   Note: added for BiomassUpdate (PR #174)

179. Mg(2+) transport (r_4592)
   H+ [extracellular] + Mg(2+) [extracellular] <-> H+ [cytoplasm] + Mg(2+) [cytoplasm]
   Genes: HIP1 [YGR191W] or ALR1 [YOL130W]
   Note: added for BiomassUpdate (PR #174)

180. ethyl hexanoate transport (r_4639)
   ethyl hexanoate [cytoplasm] <-> ethyl hexanoate [extracellular]
   Note: added for FA ester pathways (PR #190)

181. ethyl octanoate transport (r_4640)
   ethyl octanoate [cytoplasm] <-> ethyl octanoate [extracellular]
   Note: added for FA ester pathways (PR #190)

182. ethyl butanoate transport (r_4641)
   ethyl butanoate [cytoplasm] <-> ethyl butanoate [extracellular]
   Note: added for FA ester pathways (PR #190)

183. hexyl acetate transport (r_4642)
   hexyl acetate [cytoplasm] -> hexyl acetate [extracellular]
   Note: added for FA ester pathways (PR #190)

184. ethyl decanoate transport (r_4643)
   ethyl decanoate [cytoplasm] -> ethyl decanoate [extracellular]
   Note: added for FA ester pathways (PR #190)

185. propanal transport, cytosol (r_4656)
   propanal [cytoplasm] <-> propanal [extracellular]
   Note: added for FA ester pathways (PR #190)

186. 1-propyl alcohol transport, cytosol (r_4657)
   propanol [cytoplasm] <-> propanol [extracellular]
   Note: added for FA ester pathways (PR #190)

187. methional transport, cytosol (r_4665)
   methional [cytoplasm] <-> methional [extracellular]
   Note: added for FA ester pathways (PR #190)

188. methionol transport, cytosol (r_4666)
   methionol [cytoplasm] <-> methionol [extracellular]
   Note: added for FA ester pathways (PR #190)

189. (4-hydroxyphenyl)acetaldehyde transport, cytosol (r_4674)
   (4-hydroxyphenyl)acetaldehyde [cytoplasm] <-> (4-hydroxyphenyl)acetaldehyde [extracellular]
   Note: added for FA ester pathways (PR #190)

190. tyrosol transport, cytosol (r_4675)
   tyrosol [cytoplasm] <-> tyrosol [extracellular]
   Note: added for FA ester pathways (PR #190)

191. tyrosyl acetate transport (r_4688)
   tyrosyl acetate [cytoplasm] -> tyrosyl acetate [extracellular]
   Note: added for FA ester pathways (PR #190)

192. methionyl acetate transport (r_4691)
   methionyl acetate [cytoplasm] -> methionyl acetate [extracellular]
   Note: added for FA ester pathways (PR #190)

193. propyl acetate transport (r_4694)
   propyl acetate [cytoplasm] -> propyl acetate [extracellular]
   Note: added for FA ester pathways (PR #190)

194. ethyl-(2S)-lactate transport (r_4726)
   ethyl (2S)-lactate [cytoplasm] <-> ethyl (2S)-lactate [extracellular]
   Note: Volatile esters and polyphosphate curation (PR #337)

195. ethyl-(2R)-lactate transport (r_4728)
   ethyl (2R)-lactate [cytoplasm] <-> ethyl (2R)-lactate [extracellular]
   Note: Volatile esters and polyphosphate curation (PR #337)

196. diethyl-succinate transport (r_4730)
   diethyl succinate [cytoplasm] <-> diethyl succinate [extracellular]
   Note: Volatile esters and polyphosphate curation (PR #337)

197. monoethyl-succinate transport (r_4732)
   monoethyl succinate [cytoplasm] <-> monoethyl succinate [extracellular]
   Note: Volatile esters and polyphosphate curation (PR #337)

198. ethyl-benzoate transport (r_4734)
   ethyl benzoate [cytoplasm] <-> ethyl benzoate [extracellular]
   Note: Volatile esters and polyphosphate curation (PR #337)

199. ethyl-pyruvate transport (r_4736)
   ethyl pyruvate [cytoplasm] <-> ethyl pyruvate [extracellular]
   Note: Volatile esters and polyphosphate curation (PR #337)

200. benzyl-acetate transport (r_4738)
   benzyl acetate [cytoplasm] <-> benzyl acetate [extracellular]
   Note: Volatile esters and polyphosphate curation (PR #337)

201. ethyl-isobutyrate transport (r_4740)
   ethyl isobutyrate [cytoplasm] <-> ethyl isobutyrate [extracellular]
   Note: Volatile esters and polyphosphate curation (PR #337)

202. ethyl-2-methylbutyrate transport (r_4742)
   ethyl 2-methylbutyrate [cytoplasm] <-> ethyl 2-methylbutyrate [extracellular]
   Note: Volatile esters and polyphosphate curation (PR #337)